GintestinalisAssemblageADH (maureencarey/paradigm): Transport (part 2 of 2)
Organism: an organism or community that the file does not name
136 reactions and 30 genes.
The model file names no subsystems; reactions are grouped by the subsystem or pathway that their identifiers have in BiGG, VMH, KEGG or MetaCyc, so a group may be only a fragment of its pathway.

- ATP [cytosol] + H2O [cytosol] + Phosphatidylglycerophosphate (didodecanoyl, n-C12:0) [cytosol] -> ADP [cytosol] + H+ [cytosol] + Phosphatidylglycerophosphate (didodecanoyl, n-C12:0) [extracellular space] + Phosphate [cytosol]. Phosphatidylglycerophosphate transport via ABC system (n-C12:0, periplasm), encoded by DHA2_115052-t26_1-p1 or DHA2_150268-t26_1-p1 or DHA2_152854-t26_1-p1 or DHA2_17132-t26_1-p1.
- ATP [cytosol] + H2O [cytosol] + Phosphatidylglycerophosphate (ditetradec-7-enoyl, n-C14:1) [cytosol] -> ADP [cytosol] + H+ [cytosol] + Phosphatidylglycerophosphate (ditetradec-7-enoyl, n-C14:1) [extracellular space] + Phosphate [cytosol]. Phosphatidylglycerophosphate transport via ABC system (n-C14:1, periplasm), encoded by DHA2_115052-t26_1-p1 or DHA2_150268-t26_1-p1 or DHA2_152854-t26_1-p1 or DHA2_17132-t26_1-p1.
- N-Acetylmuramate [extracellular space] + Phosphoenolpyruvate [cytosol] -> N-acetylmuramate 6-phosphate [cytosol] + Pyruvate [cytosol]. N-acetylmuramate transport via PEP:Pyr PTS (periplasm), encoded by DHA2_9909-t26_1-p1.
- ATP [cytosol] + Phosphoethanolamine KDO(2)-lipid (A) [extracellular space] + H2O [cytosol] -> ADP [cytosol] + Phosphoethanolamine KDO(2)-lipid (A) [cytosol] + H+ [cytosol] + Phosphate [cytosol]. Phosphoethanolamine lipid A transport via ABC system (periplasm to extracellular), encoded by DHA2_16575-t26_1-p1.
- ATP [cytosol] + H2O [cytosol] + 1,2-dihexadec-9-enoyl-sn-glycerol 3-phosphate [cytosol] -> ADP [cytosol] + H+ [cytosol] + 1,2-dihexadec-9-enoyl-sn-glycerol 3-phosphate [extracellular space] + Phosphate [cytosol]. Phosphatidate transport via ABC system (n-C16:1, periplasm), encoded by DHA2_115052-t26_1-p1 or DHA2_150268-t26_1-p1 or DHA2_152854-t26_1-p1 or DHA2_17132-t26_1-p1.
- ATP [cytosol] + H2O [cytosol] + Sulfite [extracellular space] -> ADP [cytosol] + H+ [cytosol] + Phosphate [cytosol] + Sulfite [cytosol]. Sulfite transport via ABC system (periplasm), encoded by DHA2_42048-t26_1-p1.
- ATP [cytosol] + CoA [cytosol] + H+ [extracellular space] + Tetradecanoate (n-C14:0) [extracellular space] -> AMP [cytosol] + H+ [cytosol] + Diphosphate [cytosol] + Tetradecanoyl-CoA (n-C14:0CoA) [cytosol]. Fatty-acid-CoA ligase (tetradecanoate transport via vectoral Co-A coupling), encoded by DHA2_113892-t26_1-p1 or DHA2_21118-t26_1-p1 or DHA2_9062-t26_1-p1.
- ATP [cytosol] + H2O [cytosol] + Phosphatidylethanolamine (ditetradec-7-enoyl, n-C14:1) [cytosol] -> ADP [cytosol] + H+ [cytosol] + Phosphatidylethanolamine (ditetradec-7-enoyl, n-C14:1) [extracellular space] + Phosphate [cytosol]. Phosphatidylethanolamine transport via ABC system (n-C14:1, periplasm), encoded by DHA2_115052-t26_1-p1 or DHA2_150268-t26_1-p1 or DHA2_152854-t26_1-p1 or DHA2_17132-t26_1-p1.
- ATP [cytosol] + CoA [cytosol] + H+ [extracellular space] + Tetradecenoate (n-C14:1) [extracellular space] -> AMP [cytosol] + H+ [cytosol] + Diphosphate [cytosol] + Tetradecenoyl-CoA (n-C14:1CoA) [cytosol]. Fatty-acid-CoA ligase (tetradecenoate transport via vectoral Co-A coupling), encoded by DHA2_113892-t26_1-p1 or DHA2_21118-t26_1-p1 or DHA2_9062-t26_1-p1.
- ATP [cytosol] + CoA [cytosol] + H+ [extracellular space] + Hexadecanoate (n-C16:0) [extracellular space] -> AMP [cytosol] + H+ [cytosol] + Palmitoyl-CoA (n-C16:0CoA) [cytosol] + Diphosphate [cytosol]. Fatty-acid-CoA ligase (hexadecanoate transport via vectoral Co-A coupling), encoded by DHA2_113892-t26_1-p1 or DHA2_21118-t26_1-p1 or DHA2_9062-t26_1-p1.
- ATP [cytosol] + CoA [cytosol] + H+ [extracellular space] + Octadecenoate (n-C18:1) [extracellular space] -> AMP [cytosol] + H+ [cytosol] + Octadecenoyl-CoA (n-C18:1CoA) [cytosol] + Diphosphate [cytosol]. Fatty-acid-CoA ligase (octadecenoate transport via vectoral Co-A coupling), encoded by DHA2_113892-t26_1-p1 or DHA2_21118-t26_1-p1 or DHA2_9062-t26_1-p1.
- ATP [cytosol] + H2O [cytosol] + Phosphatidylglycerol (dihexadec-9-enoyl, n-C16:1) [cytosol] -> ADP [cytosol] + H+ [cytosol] + Phosphatidylglycerol (dihexadec-9-enoyl, n-C16:1) [extracellular space] + Phosphate [cytosol]. Phosphatidylglycerol transport via ABC system (n-C16:1, periplasm), encoded by DHA2_115052-t26_1-p1 or DHA2_150268-t26_1-p1 or DHA2_152854-t26_1-p1 or DHA2_17132-t26_1-p1.
- ATP [cytosol] + CoA [cytosol] + H+ [extracellular space] + Hexanoate (n-C6:0) [extracellular space] -> AMP [cytosol] + H+ [cytosol] + Hexanoyl-CoA (n-C6:0CoA) [cytosol] + Diphosphate [cytosol]. Fatty-acid-CoA ligase (hexanoate transport via vectoral Co-A coupling), encoded by DHA2_113892-t26_1-p1 or DHA2_21118-t26_1-p1 or DHA2_9062-t26_1-p1.
- ATP [cytosol] + H2O [cytosol] + Phosphatidylglycerophosphate (dihexadecanoyl, n-C16:0) [cytosol] -> ADP [cytosol] + H+ [cytosol] + Phosphatidylglycerophosphate (dihexadecanoyl, n-C16:0) [extracellular space] + Phosphate [cytosol]. Phosphatidylglycerophosphate transport via ABC system (n-C16:0, periplasm), encoded by DHA2_115052-t26_1-p1 or DHA2_150268-t26_1-p1 or DHA2_152854-t26_1-p1 or DHA2_17132-t26_1-p1.
- ATP [cytosol] + H2O [cytosol] + Phosphatidylglycerophosphate (dioctadec-11-enoyl, n-C18:1) [cytosol] -> ADP [cytosol] + H+ [cytosol] + Phosphatidylglycerophosphate (dioctadec-11-enoyl, n-C18:1) [extracellular space] + Phosphate [cytosol]. Phosphatidylglycerophosphate transport via ABC system (n-C18:1, periplasm), encoded by DHA2_115052-t26_1-p1 or DHA2_150268-t26_1-p1 or DHA2_152854-t26_1-p1 or DHA2_17132-t26_1-p1.
- ATP [cytosol] + H2O [cytosol] + Phosphatidylglycerol (ditetradec-7-enoyl, n-C14:1) [cytosol] -> ADP [cytosol] + H+ [cytosol] + Phosphatidylglycerol (ditetradec-7-enoyl, n-C14:1) [extracellular space] + Phosphate [cytosol]. Phosphatidylglycerol transport via ABC system (n-C14:1, periplasm), encoded by DHA2_115052-t26_1-p1 or DHA2_150268-t26_1-p1 or DHA2_152854-t26_1-p1 or DHA2_17132-t26_1-p1.
- ATP [cytosol] + H2O [cytosol] + Phosphatidylglycerol (dioctadecanoyl, n-C18:0) [cytosol] -> ADP [cytosol] + H+ [cytosol] + Phosphatidylglycerol (dioctadecanoyl, n-C18:0) [extracellular space] + Phosphate [cytosol]. Phosphatidylglycerol transport via ABC system (n-C18:0, periplasm), encoded by DHA2_115052-t26_1-p1 or DHA2_150268-t26_1-p1 or DHA2_152854-t26_1-p1 or DHA2_17132-t26_1-p1.
- ATP [cytosol] + H2O [cytosol] + Phosphatidylglycerophosphate (ditetradecanoyl, n-C14:0) [cytosol] -> ADP [cytosol] + H+ [cytosol] + Phosphatidylglycerophosphate (ditetradecanoyl, n-C14:0) [extracellular space] + Phosphate [cytosol]. Phosphatidylglycerophosphate transport via ABC system (n-C14:0, periplasm), encoded by DHA2_115052-t26_1-p1 or DHA2_150268-t26_1-p1 or DHA2_152854-t26_1-p1 or DHA2_17132-t26_1-p1.
- ATP [cytosol] + CoA [cytosol] + Decanoate (n-C10:0) [extracellular space] + H+ [extracellular space] -> AMP [cytosol] + Decanoyl-CoA (n-C10:0CoA) [cytosol] + H+ [cytosol] + Diphosphate [cytosol]. Fatty-acid-CoA ligase (decanoate transport via vectoral Co-A coupling), encoded by DHA2_113892-t26_1-p1 or DHA2_21118-t26_1-p1 or DHA2_9062-t26_1-p1.
- ATP [cytosol] + CoA [cytosol] + H+ [extracellular space] + Hexadecenoate (n-C16:1) [extracellular space] -> AMP [cytosol] + H+ [cytosol] + Hexadecenoyl-CoA (n-C16:1CoA) [cytosol] + Diphosphate [cytosol]. Fatty-acid-CoA ligase (hexadecenoate transport via vectoral Co-A coupling), encoded by DHA2_113892-t26_1-p1 or DHA2_21118-t26_1-p1 or DHA2_9062-t26_1-p1.
- ATP [cytosol] + CoA [cytosol] + H+ [extracellular space] + Octadecanoate (n-C18:0) [extracellular space] -> AMP [cytosol] + H+ [cytosol] + Diphosphate [cytosol] + Stearoyl-CoA (n-C18:0CoA) [cytosol]. Fatty-acid-CoA ligase (octadecanoate transport via vectoral Co-A coupling), encoded by DHA2_113892-t26_1-p1 or DHA2_21118-t26_1-p1 or DHA2_9062-t26_1-p1.
- ATP [cytosol] + (enterobacterial common antigen)x4 core oligosaccharide lipid A [extracellular space] + H2O [cytosol] -> ADP [cytosol] + (enterobacterial common antigen)x4 core oligosaccharide lipid A [cytosol] + H+ [cytosol] + Phosphate [cytosol]. Enterobacterial common antigen (x4) core oligosaccharide lipid A transport via ABC system (periplasm to extracellular), encoded by DHA2_16575-t26_1-p1.
- ATP [cytosol] + D-Carnitine [extracellular space] + H2O [cytosol] -> ADP [cytosol] + D-Carnitine [cytosol] + H+ [cytosol] + Phosphate [cytosol]. D-carnitine transport via ABC system (periplasm), encoded by DHA2_113876-t26_1-p1 or DHA2_151660-t26_1-p1 or DHA2_3470-t26_1-p1 or DHA2_8227-t26_1-p1.
- ATP [cytosol] + CoA [cytosol] + Dodecanoate (n-C12:0) [extracellular space] + H+ [extracellular space] -> AMP [cytosol] + Dodecanoyl-CoA (n-C12:0CoA) [cytosol] + H+ [cytosol] + Diphosphate [cytosol]. Fatty-acid-CoA ligase (dodecanoate transport via vectoral Co-A coupling), encoded by DHA2_113892-t26_1-p1 or DHA2_21118-t26_1-p1 or DHA2_9062-t26_1-p1.
- ATP [cytosol] + H2O [cytosol] + 1,2-ditetradec-7-enoyl-sn-glycerol 3-phosphate [cytosol] -> ADP [cytosol] + H+ [cytosol] + 1,2-ditetradec-7-enoyl-sn-glycerol 3-phosphate [extracellular space] + Phosphate [cytosol]. Phosphatidate transport via ABC system (n-C14:1, periplasm), encoded by DHA2_115052-t26_1-p1 or DHA2_150268-t26_1-p1 or DHA2_152854-t26_1-p1 or DHA2_17132-t26_1-p1.
- ATP [cytosol] + CoA [cytosol] + H+ [extracellular space] + Octanoate (n-C8:0) [extracellular space] -> AMP [cytosol] + H+ [cytosol] + Octanoyl-CoA (n-C8:0CoA) [cytosol] + Diphosphate [cytosol]. Fatty-acid-CoA ligase (octanoate transport via vectoral Co-A coupling), encoded by DHA2_113892-t26_1-p1 or DHA2_21118-t26_1-p1 or DHA2_9062-t26_1-p1.
- 2(alpha-D-Mannosyl)-D-glycerate [extracellular space] + Phosphoenolpyruvate [cytosol] -> 2(alpha-D-Mannosyl-6-phosphate)-D-glycerate [cytosol] + Pyruvate [cytosol]. 2-O-alpha-mannosyl-D-glycerate transport via PEP:Pyr PTS (periplasm), encoded by DHA2_9909-t26_1-p1.
- ATP [cytosol] + Butanesulfonate [extracellular space] + H2O [cytosol] -> ADP [cytosol] + Butanesulfonate [cytosol] + H+ [cytosol] + Phosphate [cytosol]. Butanesulfonate transport via ABC system (periplasm), encoded by DHA2_42048-t26_1-p1.
- ATP [cytosol] + Fe(III)dicitrate [extracellular space] + H2O [cytosol] -> ADP [cytosol] + 2 Citrate [cytosol] + Iron (Fe3+) [cytosol] + H+ [cytosol] + Phosphate [cytosol]. Iron transport from ferric-dicitrate via ABC system (periplasm), encoded by DHA2_16605-t26_1-p1.
- L-Ascorbate [extracellular space] + Phosphoenolpyruvate [cytosol] -> L-ascorbate-6-phosphate [cytosol] + Pyruvate [cytosol]. L-ascorbate transport via PEP:Pyr PTS (periplasm), encoded by DHA2_9909-t26_1-p1.
- ATP [cytosol] + H2O [cytosol] + Phosphatidylethanolamine (dihexadecanoyl, n-C16:0) [cytosol] -> ADP [cytosol] + H+ [cytosol] + Phosphatidylethanolamine (dihexadecanoyl, n-C16:0) [extracellular space] + Phosphate [cytosol]. Phosphatidylethanolamine transport via ABC system (n-C16:0, periplasm), encoded by DHA2_115052-t26_1-p1 or DHA2_150268-t26_1-p1 or DHA2_152854-t26_1-p1 or DHA2_17132-t26_1-p1.
- ATP [cytosol] + H2O [cytosol] + Phosphatidylethanolamine (dihexadec-9enoyl, n-C16:1) [cytosol] -> ADP [cytosol] + H+ [cytosol] + Phosphatidylethanolamine (dihexadec-9enoyl, n-C16:1) [extracellular space] + Phosphate [cytosol]. Phosphatidylethanolamine transport via ABC system (n-C16:1, periplasm), encoded by DHA2_115052-t26_1-p1 or DHA2_150268-t26_1-p1 or DHA2_152854-t26_1-p1 or DHA2_17132-t26_1-p1.
- ATP [cytosol] + H2O [cytosol] + Phosphatidylglycerol (didodecanoyl, n-C12:0) [cytosol] -> ADP [cytosol] + H+ [cytosol] + Phosphatidylglycerol (didodecanoyl, n-C12:0) [extracellular space] + Phosphate [cytosol]. Phosphatidylglycerol transport via ABC system (n-C12:0, periplasm), encoded by DHA2_115052-t26_1-p1 or DHA2_150268-t26_1-p1 or DHA2_152854-t26_1-p1 or DHA2_17132-t26_1-p1.
- N,N'-diacetylchitobiose [extracellular space] + Phosphoenolpyruvate [cytosol] -> Diacetylchitobiose-6-phosphate [cytosol] + Pyruvate [cytosol]. Chitobiose transport via PEP:Pyr PTS (periplasm), encoded by DHA2_9909-t26_1-p1.
- ATP [cytosol] + H2O [cytosol] + Phosphatidylglycerol (ditetradecanoyl, n-C14:0) [cytosol] -> ADP [cytosol] + H+ [cytosol] + Phosphatidylglycerol (ditetradecanoyl, n-C14:0) [extracellular space] + Phosphate [cytosol]. Phosphatidylglycerol transport via ABC system (n-C14:0, periplasm), encoded by DHA2_115052-t26_1-p1 or DHA2_150268-t26_1-p1 or DHA2_152854-t26_1-p1 or DHA2_17132-t26_1-p1.
- ATP [cytosol] + H2O [cytosol] + Phosphatidylglycerol (dioctadec-11-enoyl, n-C18:1) [cytosol] -> ADP [cytosol] + H+ [cytosol] + Phosphatidylglycerol (dioctadec-11-enoyl, n-C18:1) [extracellular space] + Phosphate [cytosol]. Phosphatidylglycerol transport via ABC system (n-C18:1, periplasm), encoded by DHA2_115052-t26_1-p1 or DHA2_150268-t26_1-p1 or DHA2_152854-t26_1-p1 or DHA2_17132-t26_1-p1.
- ATP [cytosol] + H2O [cytosol] + Phosphatidylglycerophosphate (dihexadec-9-enoyl, n-C16:1) [cytosol] -> ADP [cytosol] + H+ [cytosol] + Phosphatidylglycerophosphate (dihexadec-9-enoyl, n-C16:1) [extracellular space] + Phosphate [cytosol]. Phosphatidylglycerophosphate transport via ABC system (n-C16:1, periplasm), encoded by DHA2_115052-t26_1-p1 or DHA2_150268-t26_1-p1 or DHA2_152854-t26_1-p1 or DHA2_17132-t26_1-p1.
- ATP [cytosol] + H2O [cytosol] + Phosphatidylglycerophosphate (dioctadecanoyl, n-C18:0) [cytosol] -> ADP [cytosol] + H+ [cytosol] + Phosphatidylglycerophosphate (dioctadecanoyl, n-C18:0) [extracellular space] + Phosphate [cytosol]. Phosphatidylglycerophosphate transport via ABC system (n-C18:0, periplasm), encoded by DHA2_115052-t26_1-p1 or DHA2_150268-t26_1-p1 or DHA2_152854-t26_1-p1 or DHA2_17132-t26_1-p1.
- ATP [cytosol] + Core oligosaccharide lipid A diphosphate [extracellular space] + H2O [cytosol] -> ADP [cytosol] + Core oligosaccharide lipid A diphosphate [cytosol] + H+ [cytosol] + Phosphate [cytosol]. Core oligosaccharide lipid A diphosphate transport via ABC system (periplasm to extracellular), encoded by DHA2_16575-t26_1-p1.
- ATP [cytosol] + H2O [cytosol] + 1,2-didodecanoyl-sn-glycerol 3-phosphate [cytosol] -> ADP [cytosol] + H+ [cytosol] + 1,2-didodecanoyl-sn-glycerol 3-phosphate [extracellular space] + Phosphate [cytosol]. Phosphatidate transport via ABC system (n-C12:0, periplasm), encoded by DHA2_115052-t26_1-p1 or DHA2_150268-t26_1-p1 or DHA2_152854-t26_1-p1 or DHA2_17132-t26_1-p1.
- ATP [cytosol] + H2O [cytosol] + 1,2-dioctadecanoyl-sn-glycerol 3-phosphate [cytosol] -> ADP [cytosol] + H+ [cytosol] + 1,2-dioctadecanoyl-sn-glycerol 3-phosphate [extracellular space] + Phosphate [cytosol]. Phosphatidate transport via ABC system (n-C18:0, periplasm), encoded by DHA2_115052-t26_1-p1 or DHA2_150268-t26_1-p1 or DHA2_152854-t26_1-p1 or DHA2_17132-t26_1-p1.
- ATP [cytosol] + H2O [cytosol] + 1,2-dioctadec-11-enoyl-sn-glycerol 3-phosphate [cytosol] -> ADP [cytosol] + H+ [cytosol] + 1,2-dioctadec-11-enoyl-sn-glycerol 3-phosphate [extracellular space] + Phosphate [cytosol]. Phosphatidate transport via ABC system (n-C18:1, periplasm), encoded by DHA2_115052-t26_1-p1 or DHA2_150268-t26_1-p1 or DHA2_152854-t26_1-p1 or DHA2_17132-t26_1-p1.
- ATP [cytosol] + H2O [cytosol] + Phosphatidylethanolamine (didodecanoyl, n-C12:0) [cytosol] -> ADP [cytosol] + H+ [cytosol] + Phosphatidylethanolamine (didodecanoyl, n-C12:0) [extracellular space] + Phosphate [cytosol]. Phosphatidylethanolamine transport via ABC system (n-C12:0, periplasm), encoded by DHA2_115052-t26_1-p1 or DHA2_150268-t26_1-p1 or DHA2_152854-t26_1-p1 or DHA2_17132-t26_1-p1.
- ATP [cytosol] + H2O [cytosol] + Phosphatidylethanolamine (dioctadecanoyl, n-C18:0) [cytosol] -> ADP [cytosol] + H+ [cytosol] + Phosphatidylethanolamine (dioctadecanoyl, n-C18:0) [extracellular space] + Phosphate [cytosol]. Phosphatidylethanolamine transport via ABC system (n-C18:0, periplasm), encoded by DHA2_115052-t26_1-p1 or DHA2_150268-t26_1-p1 or DHA2_152854-t26_1-p1 or DHA2_17132-t26_1-p1.
- ATP [cytosol] + H2O [cytosol] + Phosphatidylethanolamine (dioctadec-11-enoyl, n-C18:1) [cytosol] -> ADP [cytosol] + H+ [cytosol] + Phosphatidylethanolamine (dioctadec-11-enoyl, n-C18:1) [extracellular space] + Phosphate [cytosol]. Phosphatidylethanolamine transport via ABC system (n-C18:1, periplasm), encoded by DHA2_115052-t26_1-p1 or DHA2_150268-t26_1-p1 or DHA2_152854-t26_1-p1 or DHA2_17132-t26_1-p1.
- protein [cytosol] -> protein [extracellular]. Protein_t, no gene assigned.
- Acetate [cytosol] + Citrate [extracellular space] -> Acetate [extracellular space] + Citrate [cytosol]. Citrate transport via acetate antiport, no gene assigned. MetaNetX MNXR96723.
- R Acetoin [extracellular space] + ATP [cytosol] + H2O [cytosol] -> R Acetoin [cytosol] + ADP [cytosol] + H+ [cytosol] + Phosphate [cytosol]. Acetoin transport via ABC system, encoded by DHA2_150024-t26_1-p1 and DHA2_9741-t26_1-p1. MetaNetX MNXR95424.
- R Acetoin [cytosol] + ATP [cytosol] + H2O [cytosol] -> R Acetoin [extracellular space] + ADP [cytosol] + H+ [cytosol] + Phosphate [cytosol]. Acetoin efflux  via ABC system, encoded by DHA2_150024-t26_1-p1 and DHA2_9741-t26_1-p1. MetaNetX MNXR95425.
- ATP [cytosol] + Copper [extracellular space] + H2O [cytosol] -> ADP [cytosol] + Copper [cytosol] + H+ [cytosol] + Phosphate [cytosol]. Copper transport via ABC system (EC 3.6.3.4), no gene assigned. Rhea 10378, 10377; MetaNetX MNXR96952.
- ATP [cytosol] + Copper [cytosol] + H2O [cytosol] -> ADP [cytosol] + Copper [extracellular space] + H+ [cytosol] + Phosphate [cytosol]. Copper export via ATPase (EC 3.6.3.4), no gene assigned. Rhea 10378, 10377; MetaNetX MNXR96950.
- ATP [cytosol] + H2O [cytosol] + KDO(2)-lipid IV(A) [cytosol] -> ADP [cytosol] + H+ [cytosol] + KDO(2)-lipid IV(A) [extracellular space] + Phosphate [cytosol]. KDO(2)-lipid IV A transport via ABC system (periplasm), encoded by DHA2_115052-t26_1-p1 or DHA2_150268-t26_1-p1 or DHA2_17132-t26_1-p1.
- ATP [cytosol] + H2O [cytosol] + KDO(2)-lipid IV(A) [extracellular space] -> ADP [cytosol] + H+ [cytosol] + KDO(2)-lipid IV(A) [cytosol] + Phosphate [cytosol]. KDO(2)-lipid IV A transport via ABC system (periplasm to extracellular), encoded by DHA2_16575-t26_1-p1.
- ATP [cytosol] + H2O [cytosol] + KDO(2)-lipid (A) [extracellular space] -> ADP [cytosol] + H+ [cytosol] + KDO(2)-lipid (A) [cytosol] + Phosphate [cytosol]. Lipid A transport via ABC system (periplasm to extracellular), encoded by DHA2_16575-t26_1-p1.
- ATP [cytosol] + H2O [cytosol] + KDO(2)-lipid (A) [cytosol] -> ADP [cytosol] + H+ [cytosol] + KDO(2)-lipid (A) [extracellular space] + Phosphate [cytosol]. Lipid A transport via ABC system (periplasm), encoded by DHA2_115052-t26_1-p1 or DHA2_150268-t26_1-p1 or DHA2_17132-t26_1-p1.
- ATP [cytosol] + H2O [cytosol] + Cold adapted KDO(2)-lipid (A) [cytosol] -> ADP [cytosol] + H+ [cytosol] + Cold adapted KDO(2)-lipid (A) [extracellular space] + Phosphate [cytosol]. Lipid (cold) A transport via ABC system (periplasm), encoded by DHA2_115052-t26_1-p1 or DHA2_150268-t26_1-p1.
- ATP [cytosol] + H2O [cytosol] + Cold adapted KDO(2)-lipid (A) [extracellular space] -> ADP [cytosol] + H+ [cytosol] + Cold adapted KDO(2)-lipid (A) [cytosol] + Phosphate [cytosol]. Cold lipid A transport via ABC system (periplasm to extracellular), encoded by DHA2_16575-t26_1-p1.
- ATP [cytosol] + Core oligosaccharide lipid A [cytosol] + H2O [cytosol] -> ADP [cytosol] + Core oligosaccharide lipid A [extracellular space] + H+ [cytosol] + Phosphate [cytosol]. Core oligosaccharide lipid A transport via ABC system (periplasm), encoded by DHA2_115052-t26_1-p1 or DHA2_150268-t26_1-p1 or DHA2_152854-t26_1-p1.
- ATP [cytosol] + Core oligosaccharide lipid A [extracellular space] + H2O [cytosol] -> ADP [cytosol] + Core oligosaccharide lipid A [cytosol] + H+ [cytosol] + Phosphate [cytosol]. Core oligosaccharide lipid A transport via ABC system (periplasm to extracellular), encoded by DHA2_16575-t26_1-p1.